A KEGG organism pathway
Organism: Pseudomonas sp. Lz4W (Prokaryotes > Bacteria > other Gammaproteobacteria > Pseudomonas)
Genes are placed on KEGG's reference pathway by orthology. The organism may not use every step.
Only part of this genome's gene assignments is listed here.

## Reactions
Cobalt-sirohydrochlorin => Cobalt-factor III. Cobalt-sirohydrochlorin + S-Adenosyl-L-methionine <=> Cobalt-factor III + S-Adenosyl-L-homocysteine (R05808, EC 2.1.1.151). Catalysed by precorrin-2/cobalt-factor-2 C20-methyltransferase: B195_019950.
Precorrin 2 => Precorrin 3A. S-Adenosyl-L-methionine + Precorrin 2 <=> S-Adenosyl-L-homocysteine + Precorrin 3A + H+ (R03948, EC 2.1.1.130). Catalysed by precorrin-2/cobalt-factor-2 C20-methyltransferase: B195_019950.
L-Valine <=> 3-Methyl-2-oxobutanoic acid. L-Valine + 2-Oxoglutarate <=> 3-Methyl-2-oxobutanoic acid + L-Glutamate (R01214, EC 2.6.1.42). Catalysed by branched-chain amino acid aminotransferase: B195_020595.
Molybdopterin => Adenylated molybdopterin. ATP + Molybdopterin <=> Diphosphate + Adenylated molybdopterin (R09726, EC 2.7.7.75). Catalysed by molybdopterin adenylyltransferase: B195_006665.

Name of this pathway: Biosynthesis of cofactors - Pseudomonas sp. Lz4W
KEGG pathway pslz01240
Class: Pathway map
